Pathway: Protein export - Brevundimonas sp. GW460-12-10-14-LB2
KEGG pathway brg03060
Organism: Brevundimonas sp. GW460-12-10-14-LB2 (Prokaryotes > Bacteria > Alphaproteobacteria > Brevundimonas)
Projected from a reference pathway through KEGG orthologs, so not all of it need apply to this organism.
Class: Genetic Information Processing > Folding, sorting and degradation

Genes
* A4249_04015: preprotein translocase subunit SecY [K03076]
* A4249_08170: preprotein translocase subunit SecE [K03073]
* A4249_06145: preprotein translocase subunit SecG [K03075]
* A4249_04670: preprotein translocase subunit SecD [K03072]
* A4249_04675: preprotein translocase subunit SecF [K03074]
* A4249_04665: preprotein translocase subunit YajC [K03210]
* A4249_14265: membrane protein insertase YidC [K03217]
* A4249_13530: preprotein translocase subunit SecA [K03070; EC 7.4.2.8]
* A4249_13485: protein-export chaperone SecB [K03071]
* A4249_14855: signal recognition particle protein [K03106; EC 3.6.5.4]
* ffs (A4249_15090): signal recognition particle sRNA small type [K01983]
* A4249_14960: signal recognition particle-docking protein FtsY [K03110]
* A4249_05660: preprotein translocase subunit TatA [K03116]
* A4249_05665: twin arginine-targeting protein translocase TatB [K03117]
* A4249_05670: MttB family protein [K03118]
* A4249_08020: S26 family signal peptidase [K03100; EC 3.4.21.89]
* A4249_05535: S26 family signal peptidase [K03100; EC 3.4.21.89]
* A4249_03115: signal peptidase II [K03101; EC 3.4.23.36]
* A4249_09275: signal peptidase II [K03101; EC 3.4.23.36]
